Fatty acid activation in an organism or community that the file does not name
Subsystem of SRR9275041.asm1 (Gibbons-Lab/2021_microbiome_course_data), a genome-scale metabolic model of an organism or community that the file does not name. It holds 7 reactions and 6 genes.
The model file names no subsystems; reactions are grouped by the subsystem or pathway that their identifiers have in BiGG, VMH, KEGG or MetaCyc, so a group may be only a fragment of its pathway.

- ATP + CoA + Hexadecanoate (n-C16:0) -> AMP + Palmitoyl-CoA (n-C16:0CoA) + Diphosphate in the cytosol. Fatty acid  CoA ligase  hexadecanoate (EC 6.2.1.3), encoded by k141_17_12 or k141_23_13 or k141_30_47 or k141_43_200 or k141_6_21.
- ATP + CoA + Hexadecenoate (n-C16:1) -> AMP + Hexadecenoyl-CoA (n-C16:1CoA) + Diphosphate in the cytosol. Fatty acid  CoA ligase  hexadecenoate, encoded by k141_17_12 or k141_23_13 or k141_30_47 or k141_43_200 or k141_6_21.
- ATP + CoA + Octadecanoate (n-C18:0) -> AMP + Diphosphate + Stearoyl-CoA (n-C18:0CoA) in the cytosol. Fatty acid  CoA ligase  octadecanoate (EC 6.2.1.3), encoded by k141_17_12 or k141_23_13 or k141_30_47 or k141_43_200 or k141_6_21.
- ATP + CoA + Octadecenoate (n-C18:1) -> AMP + Octadecenoyl-CoA (n-C18:1CoA) + Diphosphate in the cytosol. Fatty acid  CoA ligase  octadecenoate, encoded by k141_17_12 or k141_23_13 or k141_28_41 or k141_30_47 or k141_43_200 or k141_6_21.
- ATP + CoA + Vaccenic acid -> AMP + Diphosphate + Vaccenyl coenzyme A in the cytosol. Fatty-acid--CoA ligase, encoded by k141_43_200 or k141_6_21.
- ATP + CoA + Linoleic acid (all cis C18:2) n-6 -> AMP + Linoleic coenzyme A + Diphosphate in the cytosol. Linoleic acid:CoA ligase (AMP-forming) (EC 6.2.1.3), encoded by k141_17_12 or k141_23_13 or k141_30_47 or k141_43_200 or k141_6_21.
- ATP + CoA + Octanoate (n-C8:0) -> AMP + Octanoyl-CoA (n-C8:0CoA) + Diphosphate in the cytosol. Fatty-acid--CoA ligase (octanoate) (EC 6.2.1.3), encoded by k141_17_12 or k141_23_13 or k141_30_47 or k141_43_200 or k141_6_21.

Genes: k141_17_12, k141_23_13, k141_30_47, k141_43_200, k141_6_21, k141_28_41